Cardiolipin Biosynthesis CL(i-12:0/i-17:0/a-15:0/a-13:0)[rac] (PW473694)

Organism: Homo sapiens
Category: Metabolic

Summary:
Cardiolipin (CL) is an important component of the inner mitochondrial membrane where it constitutes about 20% of the total lipid composition. It is essential for the optimal function of numerous enzymes that are involved in mitochondrial energy metabolism (Wikipedia). Cardiolipin biosynthesis occurs mainly in the mitochondria, but there also exists an alternative synthesis route for CDP-diacylglycerol that takes place in the endoplasmic reticulum. This second route may supplement this pathway. All membrane-localized enzymes are coloured dark green in the image. First, dihydroxyacetone phosphate (or glycerone phosphate) from glycolysis is used by the cytosolic enzyme glycerol-3-phosphate dehydrogenase [NAD(+)] to synthesize sn-glycerol 3-phosphate. Second, the mitochondrial outer membrane enzyme glycerol-3-phosphate acyltransferase esterifies an acyl-group to the sn-1 position of sn-glycerol 3-phosphate to form 1-acyl-sn-glycerol 3-phosphate (lysophosphatidic acid or LPA). Third, the enzyme 1-acyl-sn-glycerol-3-phosphate acyltransferase converts LPA into phosphatidic acid (PA or 1,2-diacyl-sn-glycerol 3-phosphate) by esterifying an acyl-group to the sn-2 position of the glycerol backbone. PA is then transferred to the inner mitochondrial membrane to continue cardiolipin synthesis. Fourth, magnesium-dependent phosphatidate cytidylyltransferase catalyzes the conversion of PA into CDP-diacylglycerol. Fifth, CDP-diacylglycerol--glycerol-3-phosphate 3-phosphatidyltransferase synthesizes phosphatidylglycerophosphate (PGP). Sixth, phosphatidylglycerophosphatase and protein-tyrosine phosphatase dephosphorylates PGP to form phosphatidylglycerol (PG). Last, cardiolipin synthase catalyzes the synthesis of cardiolipin by transferring a phosphatidyl group from a second CDP-diacylglycerol to PG. It requires a divalent metal cation cofactor.

Proteins:
Glycerol-3-phosphate dehydrogenase [NAD(+)], cytoplasmic (GPD1, P21695); 1-Acyl-sn-glycerol-3-phosphate acyltransferase epsilon (AGPAT5, Q9NUQ2); Phosphatidate cytidylyltransferase 2 (CDS2, O95674); CDP-diacylglycerol--glycerol-3-phosphate 3-phosphatidyltransferase, mitochondrial (PGS1, Q32NB8); Phosphatidylglycerophosphatase and protein-tyrosine phosphatase 1 (PTPMT1, Q8WUK0); Cardiolipin synthase (CRLS1, Q9UJA2); Glycerol-3-phosphate acyltransferase

Genes in the diagram:
GPAM

Metabolites:
CDP-DG(a-15:0/a-13:0); CDP-DG(i-12:0/i-17:0); Coenzyme A; Cytidine monophosphate; Cytidine triphosphate; Dihydroxyacetone phosphate; Glycerol 3-phosphate; Hydrogen Ion; Isododecanoyl-CoA; Isoheptadecanoyl-CoA; LysoPA(i-12:0/0:0); NAD; NADH; PA(i-12:0/i-17:0); PG(16:0/16:0); PGP(i-12:0/i-17:0); Phosphate; Pyrophosphate; Water

Reactions among these elements:
1. Dihydroxyacetone phosphate + NADH => Glycerol 3-phosphate + NAD; catalyst: Glycerol-3-phosphate dehydrogenase [NAD(+)], cytoplasmic (GPD1)
2. Isododecanoyl-CoA + Glycerol 3-phosphate => Coenzyme A + LysoPA(i-12:0/0:0); catalyst: Glycerol-3-phosphate acyltransferase (GPAM)
3. LysoPA(i-12:0/0:0) + Isoheptadecanoyl-CoA => PA(i-12:0/i-17:0) + Coenzyme A; catalyst: 1-Acyl-sn-glycerol-3-phosphate acyltransferase epsilon (AGPAT5)
4. Cytidine triphosphate + PA(i-12:0/i-17:0) => Pyrophosphate + CDP-DG(i-12:0/i-17:0); catalyst: Phosphatidate cytidylyltransferase 2 (CDS2)
5. CDP-DG(i-12:0/i-17:0) + Glycerol 3-phosphate => PGP(i-12:0/i-17:0) + Cytidine monophosphate; catalyst: CDP-diacylglycerol--glycerol-3-phosphate 3-phosphatidyltransferase, mitochondrial (PGS1)

References:
PMID 16678169, PMID 21173190, PMID 22409430, PMID 16460752